# Chloroalkane and chloroalkene degradation - Serratia plymuthica S13
KEGG pathway sry00625
Organism: Serratia plymuthica S13 (Prokaryotes > Bacteria > Enterobacteria > Serratia)
Genes are placed on KEGG's reference pathway by orthology. The organism may not use every step.
Class: Metabolism > Xenobiotics biodegradation and metabolism

[Reactions]
trans-3-Chloro-2-propene-1-ol => trans-3-Chloroallyl aldehyde. trans-3-Chloro-2-propene-1-ol + NAD+ <=> trans-3-Chloroallyl aldehyde + NADH + H+ (R05233, EC 1.1.1.1). Catalysed by S-(hydroxymethyl)glutathione dehydrogenase / alcohol dehydrogenase: M621_07920; acetaldehyde dehydrogenase / alcohol dehydrogenase: M621_13890; alcohol dehydrogenase, propanol-preferring: M621_12320.
cis-3-Chloro-2-propene-1-ol => cis-3-Chloroallyl aldehyde. cis-3-Chloro-2-propene-1-ol + NAD+ <=> cis-3-Chloroallyl aldehyde + NADH + H+ (R05234, EC 1.1.1.1). Catalysed by S-(hydroxymethyl)glutathione dehydrogenase / alcohol dehydrogenase: M621_07920; acetaldehyde dehydrogenase / alcohol dehydrogenase: M621_13890; alcohol dehydrogenase, propanol-preferring: M621_12320.
